Glycolysis / Gluconeogenesis in Malacoplasma penetrans HF-2
Subsystem of KBase model GCF_000011225.1, a genome-scale metabolic model of Malacoplasma penetrans HF-2. It holds 19 reactions and 22 genes.
The model file names no subsystems; reactions are grouped by the subsystem or pathway that their identifiers have in BiGG, VMH, KEGG or MetaCyc, so a group may be only a fragment of its pathway.

reaction | equation | compartment | EC | gene rule | PMID
rxn03482_c0: Salicin 6-phosphate glucohydrolase | H2O + Salicin-6P → beta-D-Glucose 6-phosphate + Saligenin | cytosol | 3.2.1.86 | MYPE_RS02390 and MYPE_RS02385 | -
rxn02380_c0: beta-D-Glucose 6-phosphate ketol-isomerase | beta-D-Glucose 6-phosphate ⇌ D-fructose-6-phosphate | cytosol | 5.3.1.9 | MYPE_RS02450 | -
rxn01169_c0: ATP:beta-D-glucose 6-phosphotransferase | ATP + beta-D-Glucose ⇌ ADP + H+ + beta-D-Glucose 6-phosphate | cytosol | 2.7.1.1, 2.7.1.2 | MYPE_RS04975 | -
rxn01977_c0: alpha-D-Glucose 6-phosphate ketol-isomerase | D-glucose-6-phosphate ⇌ beta-D-Glucose 6-phosphate | cytosol | 5.1.3.15, 5.3.1.9 | MYPE_RS02450 | -
rxn00781_c0: D-Glyceraldehyde-3-phosphate:NAD+ oxidoreductase(phosphorylating) | NAD + Phosphate + Glyceraldehyde3-phosphate ⇌ NADH + H+ + 1,3-Bisphospho-D-glycerate | cytosol | 1.2.1.12, 1.2.1.59 | MYPE_RS04215 | -
rxn01100_c0: ATP:3-phospho-D-glycerate 1-phosphotransferase | ATP + 3-Phosphoglycerate ⇌ ADP + 1,3-Bisphospho-D-glycerate | cytosol | 2.7.2.3 | MYPE_RS04210 | -
rxn00499_c0: (S)-Lactate:NAD+ oxidoreductase | NAD + L-Lactate ⇌ NADH + Pyruvate + H+ | cytosol | 1.1.1.27 | MYPE_RS04945 | -
rxn00148_c0: ATP:pyruvate 2-O-phosphotransferase | ATP + Pyruvate ⇌ ADP + Phosphoenolpyruvate + H+ | cytosol | 2.7.1.40 | MYPE_RS00390 | -
rxn00459_c0: 2-phospho-D-glycerate hydro-lyase (phosphoenolpyruvate-forming) | 2-Phospho-D-glycerate ⇌ H2O + Phosphoenolpyruvate | cytosol | 4.2.1.11 | MYPE_RS01985 | -
rxn00011_c0: pyruvate:thiamin diphosphate acetaldehydetransferase (decarboxylating) | Pyruvate + TPP + H+ → CO2 + 2-Hydroxyethyl-ThPP | cytosol | 1.2.4.1, 2.2.1.6, 4.1.1.1 | MYPE_RS03575 or (MYPE_RS02650 and MYPE_RS02655) | -
rxn02342_c0: 2-(alpha-Hydroxyethyl)thiamine diphosphate:lipoamide | Lipoamide + 2-Hydroxyethyl-ThPP ⇌ TPP + S-Acetyldihydrolipoamide | cytosol | 1.2.4.1 | MYPE_RS02650 and MYPE_RS02655 | -
rxn00544_c0: rxn00544 | TPP + Acetaldehyde ⇌ 2-Hydroxyethyl-ThPP | cytosol | 4.1.1.1 | MYPE_RS03575 | -
rxn01871_c0: acetyl-CoA:enzyme N6-(dihydrolipoyl)lysine S-acetyltransferase | Acetyl-CoA + Dihydrolipoamide ⇌ CoA + S-Acetyldihydrolipoamide | cytosol | 2.3.1.12 | MYPE_RS02660 | -
rxn00747_c0: D-glyceraldehyde-3-phosphate aldose-ketose-isomerase | Glyceraldehyde3-phosphate ⇌ Glycerone-phosphate | cytosol | 5.3.1.1 | MYPE_RS01975 and MYPE_RS00105 | -
rxn03481_c0: Arbutin 6-phosphate glucohydrolase | H2O + Arbutin-6P → Quinol + beta-D-Glucose 6-phosphate | cytosol | 3.2.1.86 | MYPE_RS02390 and MYPE_RS02385 | -
rxn01106_c0: 2-Phospho-D-glycerate 2,3-phosphomutase | 2-Phospho-D-glycerate ⇌ 3-Phosphoglycerate | cytosol | 5.4.2.1, 5.4.2.11, 5.4.2.12 | MYPE_RS00100 and MYPE_RS01980 | -
rxn00543_c0: Ethanol:NAD+ oxidoreductase | NAD + Ethanol ⇌ NADH + H+ + Acetaldehyde | cytosol | 1.1.1.1, 1.1.1.71 | MYPE_RS02420 and MYPE_RS02725 | -
rxn00506_c0: Acetaldehyde:NAD+ oxidoreductase | H2O + NAD + Acetaldehyde → NADH + Acetate + 2 H+ | cytosol | 1.2.1.3, 1.2.1.5 | MYPE_RS02165 and MYPE_RS02070 | -
rxn00779_c0: D-glyceraldehyde 3-phosphate:NADP+ oxidoreductase | H2O + NADP + Glyceraldehyde3-phosphate → NADPH + 2 H+ + 3-Phosphoglycerate | cytosol | 1.2.1.9 | MYPE_RS02460 | -